One subsystem of Generic genome-scale metabolic model of Homo sapiens (QuantitativeBiology/ai-hackathon-humangem), a genome-scale metabolic model of Homo sapiens: 572 reactions and 54 genes (part 1 of 3).

reaction | equation | compartment | EC | gene rule | PMID
uptake of 1-OH-midazolam-glucuronide into hepatocytes | 1'-OH-midazolam-glucuronide [extracellular] <=> 1'-OH-midazolam-glucuronide [cytosol] | several | - | - | 17498391
1HMDGLUCitr | 1'-OH-midazolam-glucuronide [endoplasmic reticulum] <=> 1'-OH-midazolam-glucuronide [cytosol] | several | - | - | -
enoyl-CoA hydratase | 2 CoA + 2 FAD + 2 H2O + 2 NAD+ + 3'-S-hydroxy-pravastatin-CoA => 2 acetyl-CoA + 2 FADH2 + 2 H+ + 2 NADH + O2 + 3'-S-hydroxy-pravastatin-tetranor-CoA | mitochondria | 1.3.99.-, 4.2.1.17, 1.1.1.211, 2.3.1.16 | ACADVL or HADHA or HADHB | 1680649
3HPVSTETCOAitm | 3'-S-hydroxy-pravastatin-tetranor-CoA [mitochondria] <=> 3'-S-hydroxy-pravastatin-tetranor-CoA [cytosol] | several | - | - | -
3HPVSTETCOAitx | 3'-S-hydroxy-pravastatin-tetranor-CoA [peroxisome] <=> 3'-S-hydroxy-pravastatin-tetranor-CoA [cytosol] | several | - | - | -
3HPVSTEThc | H2O + 3'-S-hydroxy-pravastatin-tetranor-CoA => CoA + H+ + 3'-S-hydroxy-pravastatin-tetranor | cytosol | - | - | -
efflux of 3-S-hydroxy-pravastatin-tetranor into bile | ATP [cytosol] + H2O [cytosol] + 3'-S-hydroxy-pravastatin-tetranor [cytosol] => ADP [cytosol] + H+ [cytosol] + Pi [cytosol] + 3'-S-hydroxy-pravastatin-tetranor [extracellular] | several | - | ABCC2 or ABCB11 or ABCG2 | 16714062, 17177112
exit of 3-S-hydroxy-pravastatin-tetranor into hepatic vein | 3'-S-hydroxy-pravastatin-tetranor [cytosol] <=> 3'-S-hydroxy-pravastatin-tetranor [extracellular] | several | - | - | 1680649, 11192473, 9804052, 16714062, 18563955
formation of 3-methoxy-acetaminophen in hepatocytes | SAM + 3-hydroxy-acetaminophen => H+ + SAH + 3-methoxy-acetaminophen | cytosol | - | - | 6705983, 3936286, 12418493
sulphation of 3-methoxy-acetaminophen in hepatocytes | PAPS + SAH + 3-methoxy-acetaminophen => PAP + SAM + sulphate-conjugate-3-methoxy-acetaminophen | cytosol | - | - | 1026559, 11215692
PAPitr | PAP [endoplasmic reticulum] <=> PAP [cytosol] | several | - | - | -
efflux of sulphate-conjugate-3-methoxy-acetaminophen into hepatic vein | ATP [cytosol] + H2O [cytosol] + sulphate-conjugate-3-methoxy-acetaminophen [cytosol] => ADP [cytosol] + H+ [cytosol] + Pi [cytosol] + sulphate-conjugate-3-methoxy-acetaminophen [extracellular] | several | - | - | 1026559, 11215692
3MEACMPitr | 3-methoxy-acetaminophen [cytosol] <=> 3-methoxy-acetaminophen [endoplasmic reticulum] | several | - | - | -
glucuronidation of 3-methoxy-acetaminophen in hepatocytes | SAH + UDP-glucuronate + 3-methoxy-acetaminophen => SAM + UDP + glucuronide-conjugate of 3-methoxy-acetaminophen | endoplasmic reticulum | 2.4.1.17 | UGT1A6 or UGT1A9 or UGT1A1 | 1026559, 11215692
GLC3MEACPitr | glucuronide-conjugate of 3-methoxy-acetaminophen [cytosol] <=> glucuronide-conjugate of 3-methoxy-acetaminophen [endoplasmic reticulum] | several | - | - | -
efflux of 3-OH-acetaminophen into hepatic vein | ATP [cytosol] + H2O [cytosol] + 3-hydroxy-acetaminophen [cytosol] => ADP [cytosol] + H+ [cytosol] + Pi [cytosol] + 3-hydroxy-acetaminophen [extracellular] | several | - | - | 1026559, 11215692
cytochrome P450 (3-alpha-iso-pravastatin) | H+ + NADPH + O2 + 3-alpha-iso-pravastatin => H2O + NADP+ + 5,6-epoxy-3-alpha-iso-pravastatin | endoplasmic reticulum | 1.14.13.- | CYP3A4 | 9929499, 1680649, 9804052, 11192474
56EPPVSitr | 5,6-epoxy-3-alpha-iso-pravastatin [endoplasmic reticulum] <=> 5,6-epoxy-3-alpha-iso-pravastatin [cytosol] | several | - | - | -
efflux of 5,6-epoxy-3-alpha-iso-pravastatin into bile | ATP [cytosol] + H2O [cytosol] + 5,6-epoxy-3-alpha-iso-pravastatin [cytosol] => ADP [cytosol] + H+ [cytosol] + Pi [cytosol] + 5,6-epoxy-3-alpha-iso-pravastatin [extracellular] | several | - | ABCC2 or ABCB11 or ABCG2 | 16714062, 17177112
exit of 5,6-epoxy-3-alpha-iso-pravastatin into hepatic vein | 5,6-epoxy-3-alpha-iso-pravastatin [cytosol] <=> 5,6-epoxy-3-alpha-iso-pravastatin [extracellular] | several | - | - | 1680649, 11192473, 9804052, 16714062, 18563955
excretion of 5-hydroxy-fluvastatin-glucuronide | 5-hydroxy-fluvastatin-glucuronide [cytosol] <=> 5-hydroxy-fluvastatin-glucuronide [extracellular] | several | - | - | 8104114, 11368292
conversion of 6-beta-carboxy simvastatin lactone to acid form | H2O + 6'-beta-carboxy-simvastatin-lactone form => H+ + 6'-beta-carboxy-simvastatin-acid form | cytosol | 3.1.1.2 | PON3 | 1976071, 9321523
efflux of 6-beta-carboxy-simvastatin-acid form into bile | ATP [cytosol] + H2O [cytosol] + 6'-beta-carboxy-simvastatin-acid form [cytosol] => ADP [cytosol] + H+ [cytosol] + Pi [cytosol] + 6'-beta-carboxy-simvastatin-acid form [extracellular] | several | - | - | 19482594, 16321621, 15497697
uptake of 6-beta-hydroxy-lovastatin by hepatocytes | 6'-beta-hydroxy-lovastatin lactone form [extracellular] <=> 6'-beta-hydroxy-lovastatin lactone form [cytosol] | several | - | - | 16714062, 19785645
conversion of lactone form of 6-beta-hydroxy-lovastatin to acid form | H2O + 6'-beta-hydroxy-lovastatin lactone form => H+ + 6'-beta-hydroxy-lovastatin-acid form | cytosol | 3.1.1.2 | PON3 | 7905377
acid catalyzed rearrangement of 6-beta-hydroxy-lovastatin-acid form | 6'-beta-hydroxy-lovastatin-acid form => 3'-hydroxy-iso-delta-4',5'-hydroxy acid form of lovastatin | cytosol | - | - | 7905377
release of 3-hydroxy-iso-delta-4,5-hydroxy acid form of lovastatin into bile | ATP [cytosol] + H2O [cytosol] + 3'-hydroxy-iso-delta-4',5'-hydroxy acid form of lovastatin [cytosol] => ADP [cytosol] + H+ [cytosol] + Pi [cytosol] + 3'-hydroxy-iso-delta-4',5'-hydroxy acid form of lovastatin [extracellular] | several | - | ABCB1 | -
6HLVSTACIDitr | 6'-beta-hydroxy-lovastatin-acid form [endoplasmic reticulum] <=> 6'-beta-hydroxy-lovastatin-acid form [cytosol] | several | - | - | -
6HLVSTitr | 6'-beta-hydroxy-lovastatin lactone form [endoplasmic reticulum] <=> 6'-beta-hydroxy-lovastatin lactone form [cytosol] | several | - | - | -
conversion of 6-beta-hydroxy-methyl simvastatin lactone to acid form | H2O + 6'-beta-hydroxy-methyl-simvastatin-lactone form => H+ + 6'-beta-hydroxy-methyl-simvastatin-acid form | cytosol | 3.1.1.2 | PON3 | 1976071, 9321523
efflux of 6-beta-hydroxy-methyl-simvastatin-acid into bile | ATP [cytosol] + H2O [cytosol] + 6'-beta-hydroxy-methyl-simvastatin-acid form [cytosol] => ADP [cytosol] + H+ [cytosol] + Pi [cytosol] + 6'-beta-hydroxy-methyl-simvastatin-acid form [extracellular] | several | - | - | 19482594, 16321621, 15497697
uptake of 6-exomethylene-lovastatin by hepatocytes | 6'-exomethylene-lovastatin lactone form [extracellular] <=> 6'-exomethylene-lovastatin lactone form [cytosol] | several | - | - | 16714062, 19785645
conversion of lactone form of 6-exomethylene-lovastatin to acid form | H2O + 6'-exomethylene-lovastatin lactone form => H+ + 6'-exomethylene-lovastatin-acid form | cytosol | 3.1.1.2 | PON3 | 9929499, 15772423, 1929403
release of 6-exomethylene-lovastatin-acid form into bile | ATP [cytosol] + H2O [cytosol] + 6'-exomethylene-lovastatin-acid form [cytosol] => ADP [cytosol] + H+ [cytosol] + Pi [cytosol] + 6'-exomethylene-lovastatin-acid form [extracellular] | several | - | ABCB1 | -
6MELVACIDitr | 6'-exomethylene-lovastatin-acid form [endoplasmic reticulum] <=> 6'-exomethylene-lovastatin-acid form [cytosol] | several | - | - | -
6MELVSTitr | 6'-exomethylene-lovastatin lactone form [endoplasmic reticulum] <=> 6'-exomethylene-lovastatin lactone form [cytosol] | several | - | - | -
excretion of 6-hydroxy-fluvastatin-glucuronide | 6-hydroxy-fluvastatin-glucuronide [cytosol] <=> 6-hydroxy-fluvastatin-glucuronide [extracellular] | several | - | - | 8104114, 11368292
efflux of 6-hydroxy-fluvastatin into bile for excretion into faeces | ATP [cytosol] + H2O [cytosol] + 6-hydroxy-fluvastatin [cytosol] => ADP [cytosol] + H+ [cytosol] + Pi [cytosol] + 6-hydroxy-fluvastatin [extracellular] | several | - | - | 16046661, 16026004, 11368292
cytochrome P450 (3-alpha-iso-pravastatin) | H+ + NADPH + O2 + 3-alpha-iso-pravastatin => H2O + NADP+ + 7-hydroxy-3-alpha-iso-pravastatin | endoplasmic reticulum | 1.14.13.- | CYP3A4 | 9929499, 1680649, 9804052, 11192474
7HPVSitr | 7-hydroxy-3-alpha-iso-pravastatin [endoplasmic reticulum] <=> 7-hydroxy-3-alpha-iso-pravastatin [cytosol] | several | - | - | -
efflux of 7-hydroxy-3-alpha-iso-pravastatin into bile | ATP [cytosol] + H2O [cytosol] + 7-hydroxy-3-alpha-iso-pravastatin [cytosol] => ADP [cytosol] + H+ [cytosol] + Pi [cytosol] + 7-hydroxy-3-alpha-iso-pravastatin [extracellular] | several | - | ABCC2 or ABCB11 or ABCG2 | 16714062, 17177112
exit of 7-hydroxy-3-alpha-iso-pravastatin into hepatic vein | 7-hydroxy-3-alpha-iso-pravastatin [cytosol] <=> 7-hydroxy-3-alpha-iso-pravastatin [extracellular] | several | - | - | 1680649, 11192473, 9804052, 16714062, 18563955
uptake of allopurinol by the enterocytes | H+ [extracellular] + allopurinol [extracellular] => H+ [cytosol] + allopurinol [cytosol] | several | - | - | 17655371
oxidation of allopurinol to oxypurinol in hepatocytes | H2O + O2 + allopurinol => H2O2 + oxypurinol | cytosol | 1.17.3.2, 1.2.3.1 | AOX1 or XDH | 17655371
conjugation of oxypurinol to oxypurinol-1-riboside | oxypurinol + udp-ribose => H+ + UDP + oxypurinol-1-riboside | cytosol | - | - | 17655371
release of oxypurinol-1-riboside into hepatic vein | oxypurinol-1-riboside [cytosol] <=> oxypurinol-1-riboside [extracellular] | several | - | - | 17655371
conjugation of oxypurinol to oxypurinol-7-riboside | oxypurinol + udp-ribose => H+ + UDP + oxypurinol-7-riboside | cytosol | - | - | 17655371
release of oxypurinol-7-riboside into hepatic vein | oxypurinol-7-riboside [cytosol] <=> oxypurinol-7-riboside [extracellular] | several | - | - | 17655371
uptake of oxypurinol by hepatocytes | oxypurinol [extracellular] <=> oxypurinol [cytosol] | several | - | SLC22A7 | 17655371
release of oxypurinol into portal blood | H+ [cytosol] + oxypurinol [cytosol] <=> H+ [extracellular] + oxypurinol [extracellular] | several | - | - | 17655371
uptake of allopurinol by the hepatocytes | allopurinol [extracellular] <=> allopurinol [cytosol] | several | - | SLC22A7 | 17655371
uptake of allopurinol by the enterocytes | Na+ [extracellular] + allopurinol [extracellular] => Na+ [cytosol] + allopurinol [cytosol] | several | - | SLC28A2 | 14625347, 17722647
efflux of AM1Ac-cyclosporine into hepatic vein | AM1Ac (cyclosporine) [cytosol] <=> AM1Ac (cyclosporine) [extracellular] | several | - | - | 1788988, 8361996, 8595701, 3276417
efflux of AM1c-glucuronide into bile | ATP [cytosol] + H2O [cytosol] + AM1c-glucuronide (cyclosporine) [cytosol] => ADP [cytosol] + H+ [cytosol] + Pi [cytosol] + AM1c-glucuronide (cyclosporine) [extracellular] | several | - | - | 8361996, 8595701, 3276417, 1788988
release of S-carboxy ibuprofen glucuronide into hepatic vein | S-carboxy ibuprofen glucuronide [cytosol] <=> S-carboxy ibuprofen glucuronide [extracellular] | several | - | - | 9515184
hydrolysis of cerivastatin-M31 (lactone) to M23 | H2O + cerivastatin-M31 => H+ + cerivastatin-M23 | cytosol | - | - | 9172950, 11950779, 15801541
efflux of cerivastatin-M23 into bile | ATP [cytosol] + H2O [cytosol] + cerivastatin-M23 [cytosol] => ADP [cytosol] + H+ [cytosol] + Pi [cytosol] + cerivastatin-M23 [extracellular] | several | 7.6.2.2 | ABCG2 | -
exit of cerivastatin-M23 into hepatic vein | cerivastatin-M23 [cytosol] <=> cerivastatin-M23 [extracellular] | several | - | - | 10976657
exit of deoxy-fluvastatin-dinor into hepatic vein for excretion in urine | deoxy-fluvastatin-dinor [cytosol] <=> deoxy-fluvastatin-dinor [extracellular] | several | - | - | 8104114, 11368292
efflux of N-desisopropyl-fluvastatin into bile for excretion into faeces | ATP [cytosol] + H2O [cytosol] + N-desisopropyl-fluvastatin [cytosol] => ADP [cytosol] + H+ [cytosol] + Pi [cytosol] + N-desisopropyl-fluvastatin [extracellular] | several | - | - | 16046661, 16026004, 11368292
efflux of 31-O-Desmethyl,19-Hydroxy,37, 39-Epoxy-tacrolimus into bile | ATP [cytosol] + H2O [cytosol] + 31-O-Desmethyl,19-Hydroxy,37, 39-Epoxy-tacrolimus [cytosol] => ADP [cytosol] + H+ [cytosol] + Pi [cytosol] + 31-O-Desmethyl,19-Hydroxy,37, 39-Epoxy-tacrolimus [extracellular] | several | - | - | 10348790, 17965516, 12190331, 7534100
exit of 31-O-Desmethyl,19-Hydroxy,37, 39-Epoxy-tacrolimus into hepatic vein | 31-O-Desmethyl,19-Hydroxy,37, 39-Epoxy-tacrolimus [cytosol] => 31-O-Desmethyl,19-Hydroxy,37, 39-Epoxy-tacrolimus [extracellular] | several | - | - | 10348790, 17965516, 12190331, 7534100
excretion of des-isopropyl-dihydro-fluvastatin... | des-isopropyl-dihydro-fluvastatin-tetranor-glucuronide [cytosol] <=> des-isopropyl-dihydro-fluvastatin-tetranor-glucuronide [extracellular] | several | - | - | 8104114, 11368292
excretion of des-isopropyl-dihydro-fluvastatin-tetranor | des-isopropyl-dihydro-fluvastatin-tetranor [cytosol] <=> des-isopropyl-dihydro-fluvastatin-tetranor [extracellular] | several | - | - | 8104114, 11368292
efflux of glucuronide-conjugate of 3-methoxy-acetaminophen into hepatic vein | ATP [cytosol] + H2O [cytosol] + glucuronide-conjugate of 3-methoxy-acetaminophen [cytosol] => ADP [cytosol] + H+ [cytosol] + Pi [cytosol] + glucuronide-conjugate of 3-methoxy-acetaminophen [extracellular] | several | - | - | 1026559, 11215692
efflux of glucuronide-thiomethyl-acetaminophen conjugate into hepatic vein | ATP [cytosol] + H2O [cytosol] + glucuronide-thiomethyl-acetaminophen conjugate [cytosol] => ADP [cytosol] + H+ [cytosol] + Pi [cytosol] + glucuronide-thiomethyl-acetaminophen conjugate [extracellular] | several | - | - | 1026559, 11215692
uptake of ibuprofen-R into hepatocytes | urate [cytosol] + ibuprofen-R [extracellular] <=> urate [extracellular] + ibuprofen-R [cytosol] | several | - | - | 9918568, 21389119, 10462545, 18309312, 12883891
uptake of ibuprofen-S into hepatocytes | urate [cytosol] + ibuprofen-S [extracellular] <=> urate [extracellular] + ibuprofen-S [cytosol] | several | - | - | 9918568, 21389119, 10462545, 18309312, 12883891
biliary excretion of ibuprofen from hepatocytes | ATP [cytosol] + H2O [cytosol] + ibuprofen-S [cytosol] => ADP [cytosol] + H+ [cytosol] + Pi [cytosol] + ibuprofen-S [extracellular] | several | - | - | 20032540
passive diffusion of ibuprofen_S | ibuprofen-S [extracellular] <=> ibuprofen-S [cytosol] | several | - | - | 20726987
IBUP_Sitr | ibuprofen-S [cytosol] <=> ibuprofen-S [endoplasmic reticulum] | several | - | - | -
glucuronidation of ibuprofen in hepatocytes | UDP-glucuronate + ibuprofen-S => UDP + ibuprofen acyl glucuronide | endoplasmic reticulum | 2.4.1.17 | UGT2B7 or UGT1A9 or UGT1A3 | 21862693, 11154740, 10836148, 20926620
IBUPGLUCitr | ibuprofen acyl glucuronide [endoplasmic reticulum] <=> ibuprofen acyl glucuronide [cytosol] | several | - | - | -
uptake of ibuprofen acyl glucuronide into hepatocytes | ibuprofen acyl glucuronide [extracellular] <=> ibuprofen acyl glucuronide [cytosol] | several | - | - | -
release of iboprofen acyl glucuronides into the portal blood | ATP [cytosol] + H2O [cytosol] + ibuprofen acyl glucuronide [cytosol] => ADP [cytosol] + H+ [cytosol] + Pi [cytosol] + ibuprofen acyl glucuronide [extracellular] | several | - | - | 19889793
oxidation of S-ibuprofen to 1-hydroxy ibuprofen | H+ + NADPH + O2 + ibuprofen-S => 1-hydroxy S-ibuprofen + H2O + NADP+ | endoplasmic reticulum | 1.14.13.- | CYP2C9 | 12296989
glucuronidation of 1-hydroxy ibuprofen | 1-hydroxy S-ibuprofen + UDP-glucuronate => 1-hydroxy S-ibuprofen-glucuronide + UDP | endoplasmic reticulum | 2.4.1.17 | UGT2B7 or UGT1A9 or UGT1A3 | 9515184
1HIBUPGLUitr | 1-hydroxy S-ibuprofen-glucuronide [endoplasmic reticulum] <=> 1-hydroxy S-ibuprofen-glucuronide [cytosol] | several | - | - | -
release of 1-hydroxy S-ibuprofen-glucuronide into hepatic vein | 1-hydroxy S-ibuprofen-glucuronide [cytosol] <=> 1-hydroxy S-ibuprofen-glucuronide [extracellular] | several | - | - | 9515184
1HIBUP_Sitr | 1-hydroxy S-ibuprofen [endoplasmic reticulum] <=> 1-hydroxy S-ibuprofen [cytosol] | several | - | - | -
release of 1-hydroxy-ibuprofen into hepatic vein | 1-hydroxy S-ibuprofen [cytosol] <=> 1-hydroxy S-ibuprofen [extracellular] | several | - | - | 9515184
oxidation of S-ibuprofen to 2-hydroxy-ibuprofen in heaptocytes | H+ + NADPH + O2 + ibuprofen-S => H2O + NADP+ + 2-hydroxy-S-ibuprofen | endoplasmic reticulum | 1.14.13.-, 1.14.14.1 | CYP2C9 or CYP2C8 or CYP3A4 or CYP2C19 | 9296349, 12296989, 18787056
glucuronidation of S-2-hydroxy ibuprofen | UDP-glucuronate + 2-hydroxy-S-ibuprofen => UDP + 2-hydroxy S-ibuprofen-glucuronide | endoplasmic reticulum | 2.4.1.17 | UGT2B7 or UGT1A9 or UGT1A3 | 9515184
2HIBUPGLUC_Sitr | 2-hydroxy S-ibuprofen-glucuronide [endoplasmic reticulum] <=> 2-hydroxy S-ibuprofen-glucuronide [cytosol] | several | - | - | -
release of 2-hydroxy S-ibuprofen-glucuronide into hepatic vein | 2-hydroxy S-ibuprofen-glucuronide [cytosol] <=> 2-hydroxy S-ibuprofen-glucuronide [extracellular] | several | - | - | 9515184
2HIBUP_Sitr | 2-hydroxy-S-ibuprofen [endoplasmic reticulum] <=> 2-hydroxy-S-ibuprofen [cytosol] | several | - | - | -
release of S-2-hydroxy-ibuprofen into hepatic vein | 2-hydroxy-S-ibuprofen [cytosol] <=> 2-hydroxy-S-ibuprofen [extracellular] | several | - | - | 9515184
oxidation of S-ibuprofen to 3-hydroxy-ibuprofen in heaptocytes | H+ + NADPH + O2 + ibuprofen-S => H2O + NADP+ + 3-hydroxy S-ibuprofen | endoplasmic reticulum | 1.14.13.-, 1.14.14.1 | CYP2C9 or CYP2C8 or CYP3A4 or CYP2C19 | 9296349, 18787056
glucuronidation of S-3-hydroxy ibuprofen | UDP-glucuronate + 3-hydroxy S-ibuprofen => UDP + 3-hydroxy S-ibuprofen-glucuronide | endoplasmic reticulum | 2.4.1.17 | UGT2B7 or UGT1A9 or UGT1A3 | 9515184
3HIBUPGLUC_Sitr | 3-hydroxy S-ibuprofen-glucuronide [endoplasmic reticulum] <=> 3-hydroxy S-ibuprofen-glucuronide [cytosol] | several | - | - | -
release of 3-hydroxy S-ibuprofen-glucuronide into hepatic vein | 3-hydroxy S-ibuprofen-glucuronide [cytosol] <=> 3-hydroxy S-ibuprofen-glucuronide [extracellular] | several | - | - | 9515184
3HIBUP_Sitr | 3-hydroxy S-ibuprofen [endoplasmic reticulum] <=> 3-hydroxy S-ibuprofen [cytosol] | several | - | - | -
release of S-3-hydroxy-ibuprofen into hepatic vein | 3-hydroxy S-ibuprofen [cytosol] <=> 3-hydroxy S-ibuprofen [extracellular] | several | - | - | 9515184
oxidation of S-3-hydroxy ibuprofen to S-carboxy ibuprofen | O2 + 3-hydroxy S-ibuprofen => H+ + H2O + S-carboxy ibuprofen | cytosol | 1.14.13.- | CYP2C9 | 9515184, 12296989, 9296349
release of S-carboxy ibuprofen into hepatic vein | S-carboxy ibuprofen [cytosol] <=> S-carboxy ibuprofen [extracellular] | several | - | - | 9515184
CARIBUP_Sitr | S-carboxy ibuprofen [cytosol] <=> S-carboxy ibuprofen [endoplasmic reticulum] | several | - | - | -
glucuronidation of S-carboxy ibuprofen | UDP-glucuronate + S-carboxy ibuprofen => UDP + S-carboxy ibuprofen glucuronide | endoplasmic reticulum | 2.4.1.17 | UGT2B7 or UGT1A9 or UGT1A3 | 9515184
CARIBUPGLU_Sitr | S-carboxy ibuprofen glucuronide [cytosol] <=> S-carboxy ibuprofen glucuronide [endoplasmic reticulum] | several | - | - | -
thioesterification of ibuprofen_R in hepatocytes | ATP + CoA + ibuprofen-R => AMP + PPi + ibuprofen-CoA-R form | cytosol | 6.2.1.3 | ACSL1 | 10725307, 1859831, 8381432, 18988084
chiral conversion of R to S form of iburpofen in hepatocytes | ibuprofen-CoA-R form <=> ibuprofen-CoA-S form | cytosol | 5.1.99.4 | AMACR | 8381432, 19949916
hydrolysis of ibuprofen-CoA in hepatocytes | H2O + ibuprofen-CoA-S form => CoA + H+ + ibuprofen-S | cytosol | 3.1.2.2, 3.1.2.27, 3.1.2.- | ACOT8 or ACOT2 or ACOT11 or ACOT4 | 9299485
taurine conjugation of S-ibuprofen | taurine + ibuprofen-CoA-S form => CoA + H+ + taurine conjugate of S-ibuprofen | cytosol | - | - | -
release of taurine conjugate of S-ibuprofen into hepatic vein | taurine conjugate of S-ibuprofen [cytosol] <=> taurine conjugate of S-ibuprofen [extracellular] | several | - | - | 9515184
passive diffusion of ibuprofen_R | ibuprofen-R [extracellular] <=> ibuprofen-R [cytosol] | several | - | - | 20726987
IBUP_Ritr | ibuprofen-R [cytosol] <=> ibuprofen-R [endoplasmic reticulum] | several | - | - | -
oxidation of R-ibuprofen to 2-hydroxy-ibuprofen in heaptocytes | H+ + NADPH + O2 + ibuprofen-R => H2O + NADP+ + 2-hydroxy-R-ibuprofen | endoplasmic reticulum | 1.14.13.-, 1.14.14.1 | CYP2C9 or CYP2C8 or CYP3A4 or CYP2C19 | 9296349, 18787056
2HIBUP_Ritr | 2-hydroxy-R-ibuprofen [endoplasmic reticulum] <=> 2-hydroxy-R-ibuprofen [cytosol] | several | - | - | -
release of R-2-hydroxy-ibuprofen into hepatic vein | 2-hydroxy-R-ibuprofen [cytosol] <=> 2-hydroxy-R-ibuprofen [extracellular] | several | - | - | 9515184
oxidation of R-ibuprofen to 3-hydroxy-ibuprofen in heaptocytes | H+ + NADPH + O2 + ibuprofen-R => H2O + NADP+ + 3-hydroxy R-ibuprofen | endoplasmic reticulum | 1.14.13.-, 1.14.14.1 | CYP2C9 or CYP2C8 or CYP3A4 or CYP2C19 | 9296349, 18787056
3HIBUP_Ritr | 3-hydroxy R-ibuprofen [endoplasmic reticulum] <=> 3-hydroxy R-ibuprofen [cytosol] | several | - | - | -
release of R-3-hydroxy-ibuprofen into hepatic vein | 3-hydroxy R-ibuprofen [cytosol] <=> 3-hydroxy R-ibuprofen [extracellular] | several | - | - | 9515184
oxidation of R-3-hydroxy ibuprofen to R-carboxy ibuprofen | O2 + 3-hydroxy R-ibuprofen => H+ + H2O + R-carboxy ibuprofen | cytosol | 1.14.13.- | CYP2C9 | 9515184, 12296989, 9296349
release of R-carboxy ibuprofen into hepatic vein | R-carboxy ibuprofen [cytosol] <=> R-carboxy ibuprofen [extracellular] | several | - | - | 9515184
uptake of Losartan-E3174 into hepatocytes via diffusion | Losartan-E3174/ losartan-M6 [extracellular] <=> Losartan-E3174/ losartan-M6 [cytosol] | several | - | - | 16029066
uptake of Losartan-E3174 into hepatocytes | chloride [cytosol] + Losartan-E3174/ losartan-M6 [extracellular] <=> chloride [extracellular] + Losartan-E3174/ losartan-M6 [cytosol] | several | - | - | 12024214
uptake of Losartan-N2-glucuronide / Losartan-M7 into hepatocytes | chloride [cytosol] + Losartan-N2-glucuronide / Losartan-M7 [extracellular] <=> chloride [extracellular] + Losartan-N2-glucuronide / Losartan-M7 [cytosol] | several | - | - | 12024214
uptake of losartan via antiport into enterocytes | chloride [cytosol] + Losartan [extracellular] <=> chloride [extracellular] + Losartan [cytosol] | several | - | - | 12024214
efflux of Torasemide-M1 into hepatic vein | chloride [extracellular] + Torasemide-M1 [cytosol] <=> chloride [cytosol] + Torasemide-M1 [extracellular] | several | - | - | 9474471
efflux of Torasemide-M3 into hepatic vein | chloride [extracellular] + Torasemide-M3 [cytosol] <=> chloride [cytosol] + Torasemide-M3 [extracellular] | several | - | - | 9474471
efflux of Torasemide-M5 into hepatic vein | chloride [extracellular] + Torasemide-M5 [cytosol] <=> chloride [cytosol] + Torasemide-M5 [extracellular] | several | - | - | 9474471
efflux of Torasemide into hepatic vein | chloride [extracellular] + Torasemide [cytosol] <=> chloride [cytosol] + Torasemide [extracellular] | several | - | - | 9474471
uptake of torasemide into enterocytes via antiport | HCO3- [cytosol] + Torasemide [extracellular] <=> HCO3- [extracellular] + Torasemide [cytosol] | several | - | - | -
uptake of 2-hydroxy-atorvastatin-acid into hepatocytes | HCO3- [cytosol] + 2-hydroxy-atorvastatin-acid / ortho-hydroxy-atorvastatin acid [extracellular] <=> HCO3- [extracellular] + 2-hydroxy-atorvastatin-acid / ortho-hydroxy-atorvastatin acid [cytosol] | several | - | SLCO1B1 or SLCO2B1 | -
uptake of 2-hydroxy-atorvastatin-lactone into hepatocytes | HCO3- [cytosol] + 2-hydroxy-atorvastatin-lactone / ortho-hydroxy-atorvastatin lactone [extracellular] <=> HCO3- [extracellular] + 2-hydroxy-atorvastatin-lactone / ortho-hydroxy-atorvastatin lactone [cytosol] | several | - | SLCO1B1 or SLCO2B1 | -
uptake of 3-alpha-5-beta-dihydroxy pravastatin by hepatocytes | HCO3- [cytosol] + 3'-alpha,5'beta-dihydroxy-pravastatin / 3'-alpha5'beta6'beta-trihydroxy pravastatin [extracellular] <=> HCO3- [extracellular] + 3'-alpha,5'beta-dihydroxy-pravastatin / 3'-alpha5'beta6'beta-trihydroxy pravastatin [cytosol] | several | - | SLCO1B1 or SLCO2B1 | 17177112
uptake of 3-hydroxy pravastatin by hepatocytes | HCO3- [cytosol] + 3'-S-hydroxy-pravastatin [extracellular] <=> HCO3- [extracellular] + 3'-S-hydroxy-pravastatin [cytosol] | several | - | SLCO1B1 or SLCO2B1 | 17177112
uptake of 3-alpha-iso-pravastatin by hepatocytes | HCO3- [cytosol] + 3-alpha-iso-pravastatin [extracellular] <=> HCO3- [extracellular] + 3-alpha-iso-pravastatin [cytosol] | several | - | SLCO1B1 or SLCO2B1 | 17177112
uptake of 4-hydroxy-atorvastatin-acid into hepatocytes | HCO3- [cytosol] + 4-hydroxy-atorvastatin-acid / para-hydroxy-atorvastatin acid [extracellular] <=> HCO3- [extracellular] + 4-hydroxy-atorvastatin-acid / para-hydroxy-atorvastatin acid [cytosol] | several | - | SLCO1B1 or SLCO2B1 | -
uptake of 4-hydroxy-atorvastatin-lactone into hepatocytes | HCO3- [cytosol] + 4-hydroxy-atorvastatin-lactone / para-hydroxy-atorvastatin lactone [extracellular] <=> HCO3- [extracellular] + 4-hydroxy-atorvastatin-lactone / para-hydroxy-atorvastatin lactone [cytosol] | several | - | SLCO1B1 or SLCO2B1 | -
uptake of 6-epi-pravastatin by hepatocytes | HCO3- [cytosol] + 6-epipravastatin [extracellular] <=> HCO3- [extracellular] + 6-epipravastatin [cytosol] | several | - | SLCO1B1 or SLCO2B1 | 17177112
uptake of atorvastatin by enterocytes | HCO3- [cytosol] + atorvastatin-acid [extracellular] <=> HCO3- [extracellular] + atorvastatin-acid [cytosol] | several | - | SLCO2B1 | -
uptake of atorvastatin-lactone into hepatocytes | HCO3- [cytosol] + atorvastatin-lactone [extracellular] <=> HCO3- [extracellular] + atorvastatin-lactone [cytosol] | several | - | SLCO1B1 or SLCO2B1 | -
cerivastatin uptake by hepatocytes | HCO3- [cytosol] + cerivastatin [extracellular] <=> HCO3- [extracellular] + cerivastatin [cytosol] | several | - | SLCO1B1 | -
uptake of fluvastatin by enterocytes | HCO3- [cytosol] + fluvastatin [extracellular] <=> HCO3- [extracellular] + fluvastatin [cytosol] | several | - | SLCO2B1 | -
uptake of pitavastatin by enterocytes | HCO3- [cytosol] + pitavastatin [extracellular] <=> HCO3- [extracellular] + pitavastatin [cytosol] | several | - | SLCO1A2 or SLCO2B1 | -
uptake of pravastatin by enterocytes | HCO3- [cytosol] + pravastatin [extracellular] <=> HCO3- [extracellular] + pravastatin [cytosol] | several | - | SLCO2B1 | 12724351
uptake of rosuvastatin by enterocytes | HCO3- [cytosol] + rosuvastatin [extracellular] <=> HCO3- [extracellular] + rosuvastatin [cytosol] | several | - | SLCO1A2 or SLCO2B1 | -
uptake of simvastatin by hepatocytes | HCO3- [cytosol] + simvastatin lactone form [extracellular] <=> HCO3- [extracellular] + simvastatin lactone form [cytosol] | several | - | SLCO1B1 | 21245207, 19785645, 21942630
efflux of simvastatin by P-gp from the enterocytes into lumen | ATP [cytosol] + H2O [cytosol] + simvastatin lactone form [cytosol] => ADP [cytosol] + H+ [cytosol] + Pi [cytosol] + simvastatin lactone form [extracellular] | several | 7.6.2.2 | ABCB1 | 15616150
uptake of simvastatin by enterocytes | simvastatin lactone form [extracellular] <=> simvastatin lactone form [cytosol] | several | - | - | 16714062
conversion of simvastatin pro-drug to active form | H2O + simvastatin lactone form => H+ + simvastatin dihydroxy acid form | cytosol | 3.1.1.2 | PON3 | 1976071, 9321523, 1971563, 11950779
efflux of simvastatin dihydroxy acid form into bile | ATP [cytosol] + H2O [cytosol] + simvastatin dihydroxy acid form [cytosol] => ADP [cytosol] + H+ [cytosol] + Pi [cytosol] + simvastatin dihydroxy acid form [extracellular] | several | - | ABCB1 | 19482594, 16321621, 15497697
efflux of simvastatin dihydroxy acid form into hepatic vein | simvastatin dihydroxy acid form [cytosol] <=> simvastatin dihydroxy acid form [extracellular] | several | - | - | 1971563
conversion of open acid form to lactone form of simvastatin | ATP + simvastatin dihydroxy acid form => AMP + PPi + simvastatin lactone form | cytosol | - | - | 11950779
SMVitr | simvastatin lactone form [cytosol] <=> simvastatin lactone form [endoplasmic reticulum] | several | - | - | -
formation of 3,5-dihydrodoil simvastatin | H+ + NADPH + O2 + simvastatin lactone form => NADP+ + 3',5'-dihydrodiol-simvastatin-lactone form | endoplasmic reticulum | 1.14.13.-, 1.14.14.1 | CYP2D6 or CYP3A5 or CYP2C8 or CYP3A4 | 9321523
35DSMVitr | 3',5'-dihydrodiol-simvastatin-lactone form [endoplasmic reticulum] <=> 3',5'-dihydrodiol-simvastatin-lactone form [cytosol] | several | - | - | -
efflux of 3,5-dihydrodiol-simvastatin-lactone form into bile | ATP [cytosol] + H2O [cytosol] + 3',5'-dihydrodiol-simvastatin-lactone form [cytosol] => ADP [cytosol] + H+ [cytosol] + Pi [cytosol] + 3',5'-dihydrodiol-simvastatin-lactone form [extracellular] | several | - | - | 19482594, 16321621, 15497697
oxidation of simvastatin to 6-beta-hydroxy simvastatin | H+ + NADPH + O2 + simvastatin lactone form => H2O + NADP+ + 6'-beta-hydroxy simvastatin lactone | endoplasmic reticulum | 1.14.13.-, 1.14.14.1 | CYP2D6 or CYP3A5 or CYP2C8 or CYP3A4 | 9321523, 9804052, 1976071, 1971563, 15998357, 9217719, 16388406
cytochrome P450 | 6'-beta-hydroxy simvastatin lactone => 3'-hydroxy-simvastatin-lactone form | endoplasmic reticulum | 1.14.13.-, 1.14.14.1 | CYP2D6 or CYP3A5 or CYP2C8 or CYP3A4 | 9321523, 9804052, 1976071, 1971563, 15998357, 9217719, 16388406
3HSMVitr | 3'-hydroxy-simvastatin-lactone form [endoplasmic reticulum] <=> 3'-hydroxy-simvastatin-lactone form [cytosol] | several | - | - | -
conversion of 3-hydroxy simvastatin lactone to acid form | H2O + 3'-hydroxy-simvastatin-lactone form => H+ + 3'-hydroxy-simvastatin-acid form | cytosol | 3.1.1.2 | PON3 | 1976071, 9321523
efflux of 3-hydroxy-simvastatin-acid form into bile | ATP [cytosol] + H2O [cytosol] + 3'-hydroxy-simvastatin-acid form [cytosol] => ADP [cytosol] + H+ [cytosol] + Pi [cytosol] + 3'-hydroxy-simvastatin-acid form [extracellular] | several | - | - | 19482594, 16321621, 15497697
6HSMVitr | 6'-beta-hydroxy simvastatin lactone [endoplasmic reticulum] <=> 6'-beta-hydroxy simvastatin lactone [cytosol] | several | - | - | -
conversion of 6-beta-hydroxy simvastatin lactone to acid form | H2O + 6'-beta-hydroxy simvastatin lactone => H+ + 6'-beta-hydroxy simvastatin acid | cytosol | 3.1.1.2 | PON3 | 1976071, 9321523
efflux of 6-beta-hydroxy simvastatin acid into bile | ATP [cytosol] + H2O [cytosol] + 6'-beta-hydroxy simvastatin acid [cytosol] => ADP [cytosol] + H+ [cytosol] + Pi [cytosol] + 6'-beta-hydroxy simvastatin acid [extracellular] | several | - | - | 19482594, 16321621, 15497697
oxidation of simvastatin to 6-exomethylene lactone form | H+ + NADPH + O2 + simvastatin lactone form => 2 H2O + NADP+ + 6'-exomethylene-simvastatin-lactone form | endoplasmic reticulum | 1.14.13.-, 1.14.14.1 | CYP2D6 or CYP3A5 or CYP2C8 or CYP3A4 | 9321523, 9804052, 1976071, 1971563, 15998357, 9217719, 16388406
cytochrome P450 | NADPH + 2 O2 + 6'-exomethylene-simvastatin-lactone form => H2O2 + NADP+ + 6'-beta-carboxy-simvastatin-lactone form | endoplasmic reticulum | 1.14.13.-, 1.14.14.1 | CYP2D6 or CYP3A5 or CYP2C8 or CYP3A4 | 9321523, 9804052, 1976071, 1971563, 15998357, 9217719, 16388406
6CSMVitr | 6'-beta-carboxy-simvastatin-lactone form [cytosol] <=> 6'-beta-carboxy-simvastatin-lactone form [endoplasmic reticulum] | several | - | - | -
oxidation of 6-exomethylene simvastatin to 6-beta-hydroxy methyl simvastatin | H+ + H2O + NADPH + O2 + 6'-exomethylene-simvastatin-lactone form => H2O2 + NADP+ + 6'-beta-hydroxy-methyl-simvastatin-lactone form | endoplasmic reticulum | 1.14.13.-, 1.14.14.1 | CYP2D6 or CYP3A5 or CYP2C8 or CYP3A4 | 9321523, 9804052, 1976071, 1971563, 15998357, 9217719, 16388406
6HMSMVitr | 6'-beta-hydroxy-methyl-simvastatin-lactone form [cytosol] <=> 6'-beta-hydroxy-methyl-simvastatin-lactone form [endoplasmic reticulum] | several | - | - | -
SMVACIDitr | simvastatin dihydroxy acid form [cytosol] <=> simvastatin dihydroxy acid form [endoplasmic reticulum] | several | - | - | -
glucuronidation of the open acid form of simvastatin | UDP-glucuronate + simvastatin dihydroxy acid form => UDP + simvastatin-acyl-glucuronide | endoplasmic reticulum | 2.4.1.17 | UGT1A1 or UGT1A3 | 11950779
beta-glucuronidase | H2O + simvastatin-acyl-glucuronide => glucuronate + H+ + simvastatin dihydroxy acid form | endoplasmic reticulum | 3.2.1.31 | - | 11950779
spontaneous conversion of glucuronide to lactone form of simvastatin | simvastatin-acyl-glucuronide => glucuronate + simvastatin lactone form | endoplasmic reticulum | - | - | 11950779
efflux of rosuvastatin by BCRP from the enterocytes into lumen | ATP [cytosol] + H2O [cytosol] + rosuvastatin [cytosol] => ADP [cytosol] + H+ [cytosol] + Pi [cytosol] + rosuvastatin [extracellular] | several | 7.6.2.2 | ABCG2 | -
exit of rosuvastatin into hepatic vein | rosuvastatin [cytosol] <=> rosuvastatin [extracellular] | several | - | - | 11256847, 14693307
RSVitr | rosuvastatin [cytosol] <=> rosuvastatin [endoplasmic reticulum] | several | - | - | -
demethylation of rosuvastatin in hepatocytes | H+ + NADPH + O2 + rosuvastatin => formaldehyde + H2O + NADP+ + N-desmethyl-rosuvastatin | endoplasmic reticulum | 1.14.13.- | CYP2C9 or CYP2C19 | 14693307, 11256847, 22108655
NDERSVitr | N-desmethyl-rosuvastatin [cytosol] <=> N-desmethyl-rosuvastatin [endoplasmic reticulum] | several | - | - | -
glucuronidation of rosuvastatin in hepatocytes | UDP-glucuronate + rosuvastatin => UDP + rosuvastatin-glucuronide | endoplasmic reticulum | - | UGT1A1 or UGT1A3 or UGT2B7 | 14693307, 11256847, 22108655, 26412035
spontaneous conversion to rosuvastatin-5S-lactone in hepatocytes | rosuvastatin-glucuronide => glucuronate + rosuvastatin-5S-lactone | endoplasmic reticulum | - | - | 14693307, 11256847, 22108655, 11950779, 15801541
RSVLACitr | rosuvastatin-5S-lactone [cytosol] <=> rosuvastatin-5S-lactone [endoplasmic reticulum] | several | - | - | -
beta-glucuronidase of rosuvastatin-glucuronide in hepatocytes | H2O + rosuvastatin-glucuronide => glucuronate + H+ + rosuvastatin | endoplasmic reticulum | - | - | 14693307, 11256847, 22108655, 11950779, 15801541
isomerization of pravastatin to 3-alpha-iso-pravastatin in hepatocytes | pravastatin => 3-alpha-iso-pravastatin | cytosol | - | - | 9929499, 1680649, 11192473, 9804052
efflux of 3-alpha-iso-pravastatin into bile | ATP [cytosol] + H2O [cytosol] + 3-alpha-iso-pravastatin [cytosol] => ADP [cytosol] + H+ [cytosol] + Pi [cytosol] + 3-alpha-iso-pravastatin [extracellular] | several | - | ABCC2 or ABCB11 or ABCG2 | 16714062, 17177112
3-alpha-iso-pravastatin exit into portal blood | 3-alpha-iso-pravastatin [cytosol] <=> 3-alpha-iso-pravastatin [extracellular] | several | - | - | 11192473
3ISPVSitr | 3-alpha-iso-pravastatin [endoplasmic reticulum] <=> 3-alpha-iso-pravastatin [cytosol] | several | - | - | -
isomerization of pravastatin to 6-epi-pravastatin in hepatocytes | pravastatin => 6-epipravastatin | cytosol | - | - | 9929499, 1680649, 11192473, 9804052
efflux of 6-epipravastatin into bile | ATP [cytosol] + H2O [cytosol] + 6-epipravastatin [cytosol] => ADP [cytosol] + H+ [cytosol] + Pi [cytosol] + 6-epipravastatin [extracellular] | several | - | ABCC2 or ABCB11 or ABCG2 | 16714062, 17177112
6-epi-pravastatin exit into portal blood | 6-epipravastatin [cytosol] <=> 6-epipravastatin [extracellular] | several | - | - | 11192473
pravastatin efflux into lumen for excretion into feces | ATP [cytosol] + H2O [cytosol] + pravastatin [cytosol] => ADP [cytosol] + H+ [cytosol] + Pi [cytosol] + pravastatin [extracellular] | several | - | ABCC2 or ABCG2 | 17177112
uptake of pravastatin by enterocytes via proton coupled mechanism | H+ [extracellular] + pravastatin [extracellular] <=> H+ [cytosol] + pravastatin [cytosol] | several | - | - | 11192473, 1680649, 11192473
pravastatin exit into portal blood | pravastatin [cytosol] <=> pravastatin [extracellular] | several | - | - | 11192473
PVSitr | pravastatin [cytosol] <=> pravastatin [endoplasmic reticulum] | several | - | - | -
conversion of pravastatin to 3-alpha-5-beta-dihydroxy pravastatin in entercoytes | 2 H+ + 2 NADPH + 2 O2 + pravastatin => 2 H2O + 2 NADP+ + 3'-alpha,5'beta-dihydroxy-pravastatin / 3'-alpha5'beta6'beta-trihydroxy pravastatin | endoplasmic reticulum | 1.14.13.- | CYP3A4 | 9929499, 1680649, 9804052, 11192473
35DHPVSitr | 3'-alpha,5'beta-dihydroxy-pravastatin / 3'-alpha5'beta6'beta-trihydroxy pravastatin [endoplasmic reticulum] <=> 3'-alpha,5'beta-dihydroxy-pravastatin / 3'-alpha5'beta6'beta-trihydroxy pravastatin [cytosol] | several | - | - | -
3-alpha-5-beta-dihydroxy pravastatin exit into portal blood | 3'-alpha,5'beta-dihydroxy-pravastatin / 3'-alpha5'beta6'beta-trihydroxy pravastatin [cytosol] <=> 3'-alpha,5'beta-dihydroxy-pravastatin / 3'-alpha5'beta6'beta-trihydroxy pravastatin [extracellular] | several | - | - | 11192473

Subsystem: Drug metabolism